One subsystem of 1338.85 (emmamglass/PATHGENN), a genome-scale metabolic model of Streptococcus intermedius: 3 reactions and 3 genes.
The model file names no subsystems; reactions are grouped by the subsystem or pathway that their identifiers have in BiGG, VMH, KEGG or MetaCyc, so a group may be only a fragment of its pathway.
The model names genes by KEGG entries, such as sib:SIR_0205. These are probably homologs, not this organism's own genes.

- Thiamin + ATP <-> TPP + AMP + H+ in the cytosol. Thiamine Pyrophosphokinase (EC 2.7.6.2), encoded by sib:SIR_0205.
- H2O + TPP <-> Phosphate + H+ + Thiamine phosphate in the cytosol. Thiamin Diphosphate Phosphohydrolase (EC 3.6.1.15), encoded by sie:SCIM_0145 or psuu:Psuf_007680.
- Thiamine phosphate + H2O -> Phosphate + H+ + Thiamin in the cytosol. Rxnqt-4191.D (EC 3.1.3.-, 3.1.3.100, 3.1.3.2), encoded by sie:SCIM_0145 or psuu:Psuf_007680.

Subsystem: Thiamine metabolism